Cardiolipin Biosynthesis CL(22:5(4Z,7Z,10Z,13Z,16Z)/18:4(6Z,9Z,12Z,15Z)/16:1(9Z)/20:4(5Z,8Z,11Z,14Z)) (SMP0327094)

Organism: Mus musculus
Category: Metabolite Pathway / Metabolic

Reactions among these elements
1. Dihydroxyacetone phosphate + NADH => Glycerol 3-phosphate + NAD; catalyst: Glycerol-3-phosphate dehydrogenase [NAD(+)], cytoplasmic (Gpd1)
2. Osbondoyl-CoA + Glycerol 3-phosphate => Coenzyme A + LysoPA(22:5(4Z,7Z,10Z,13Z,16Z)/0:0); catalyst: Glycerol-3-phosphate acyltransferase (Gpam)

Proteins
Glycerol-3-phosphate dehydrogenase [NAD(+)], cytoplasmic (Gpd1, P13707); Glycerol-3-phosphate dehydrogenase [NAD(+)], cytoplasmic (Gpd1, Q5DTS5); 1-Acyl-sn-glycerol-3-phosphate acyltransferase epsilon (Agpat5, Q9D1E8); 1-acyl-sn-glycerol-3-phosphate acyltransferase epsilon (Agpat5, Q8CGN6); Phosphatidate cytidylyltransferase 2 (Cds2, Q99L43); Phosphatidate cytidylyltransferase 2 (Cds2, Q6NSU1); CDP-diacylglycerol--glycerol-3-phosphate 3-phosphatidyltransferase, mitochondrial (Pgs1, Q8BHF7); CDP-diacylglycerol--glycerol-3-phosphate 3-phosphatidyltransferase, mitochondrial (Pgs1, Q8R4R7); Phosphatidylglycerophosphatase and protein-tyrosine phosphatase 1 (Ptpmt1, Q66GT5); Phosphatidylglycerophosphatase and protein-tyrosine phosphatase 1 (Ptpmt1, Q9D622); Glycerol-3-phosphate acyltransferase; Cardiolipin synthase

Genes in the diagram
Gpam, Crls1

Metabolites
CDP-DG(16:1(9Z)/20:4(5Z,8Z,11Z,14Z)); Coenzyme A; Cytidine monophosphate; Cytidine triphosphate; Dihydroxyacetone phosphate; Glycerol 3-phosphate; Hydrogen Ion; LysoPA(22:5(4Z,7Z,10Z,13Z,16Z)/0:0); NAD; NADH; Osbondoyl-CoA; PA(22:5(4Z,7Z,10Z,13Z,16Z)/18:4(6Z,9Z,12Z,15Z)); PG(16:0/16:0); Phosphate; Pyrophosphate; Stearidonoyl-CoA; Water

Description
Cardiolipin (CL) is an important component of the inner mitochondrial membrane where it constitutes about 20% of the total lipid composition. It is essential for the optimal function of numerous enzymes that are involved in mitochondrial energy metabolism (Wikipedia). Cardiolipin biosynthesis occurs mainly in the mitochondria, but there also exists an alternative synthesis route for CDP-diacylglycerol that takes place in the endoplasmic reticulum. This second route may supplement this pathway. All membrane-localized enzymes are coloured dark green in the image. First, dihydroxyacetone phosphate (or glycerone phosphate) from glycolysis is used by the cytosolic enzyme glycerol-3-phosphate dehydrogenase [NAD(+)] to synthesize sn-glycerol 3-phosphate. Second, the mitochondrial outer membrane enzyme glycerol-3-phosphate acyltransferase esterifies an acyl-group to the sn-1 position of sn-glycerol 3-phosphate to form 1-acyl-sn-glycerol 3-phosphate (lysophosphatidic acid or LPA). Third, the enzyme 1-acyl-sn-glycerol-3-phosphate acyltransferase converts LPA into phosphatidic acid (PA or 1,2-diacyl-sn-glycerol 3-phosphate) by esterifying an acyl-group to the sn-2 position of the glycerol backbone. PA is then transferred to the inner mitochondrial membrane to continue cardiolipin synthesis. Fourth, magnesium-dependent phosphatidate cytidylyltransferase catalyzes the conversion of PA into CDP-diacylglycerol. Fifth, CDP-diacylglycerol--glycerol-3-phosphate 3-phosphatidyltransferase synthesizes phosphatidylglycerophosphate (PGP). Sixth, phosphatidylglycerophosphatase and protein-tyrosine phosphatase dephosphorylates PGP to form phosphatidylglycerol (PG). Last, cardiolipin synthase catalyzes the synthesis of cardiolipin by transferring a phosphatidyl group from a second CDP-diacylglycerol to PG. It requires a divalent metal cation cofactor.

References
PMID 3027100, PMID 3755721, PMID 3015943, PMID 1721057, PMID 16682971, PMID 16141072